One subsystem of bin51.mdl (vicru93/Community-scale-metabolic-modelling-in-AD), a genome-scale metabolic model of an organism or community that the file does not name: 28 reactions and 18 genes.
The model file names no subsystems; reactions are grouped by the subsystem or pathway that their identifiers have in BiGG, VMH, KEGG or MetaCyc, so a group may be only a fragment of its pathway.

1. Dodecanoyl-[acyl-carrier protein]:malonyl-CoA C-acyltransferase(decarboxylating, oxoacyl- and enoyl-reducing), EC 1.3.1.9, 2.3.1.86
   NADH + 2 H+ + (2E)-Dodecenoyl-[acp] → NAD + Dodecanoyl-ACP  (cytosol)
   Genes: bin51.fa_assembly.RAST.CDS.10

2. dodecanoyl-[acyl-carrier-protein]:malonyl-[acyl-carrier-protein] C-acyltransferase (decarboxylating), EC 2.3.1.179, 2.3.1.180, 2.3.1.85, 2.3.1.41, 2.3.1.86
   Dodecanoyl-ACP + Malonyl-acyl-carrierprotein- → CO2 + 3-oxotetradecanoyl-acp + ACP  (cytosol)
   Genes: (bin51.fa_assembly.RAST.CDS.11_mRNA and bin51.fa_assembly.RAST.CDS.380_mRNA and bin51.fa_assembly.RAST.CDS.2439_mRNA and bin51.fa_assembly.RAST.CDS.2439 and bin51.fa_assembly.RAST.CDS.380 and bin51.fa_assembly.RAST.CDS.11) or (bin51.fa_assembly.RAST.CDS.6 and bin51.fa_assembly.RAST.CDS.6_mRNA)

3. (3R)-3-Hydroxytetradecanoyl-[acyl-carrier-protein]:NADP+ oxidoreductase, EC 1.1.1.100, 2.3.1.85, 2.3.1.86
   NADP + HMA ⇌ NADPH + 3-oxotetradecanoyl-acp  (cytosol)
   Genes: bin51.fa_assembly.RAST.CDS.8

4. [Acyl-carrier-protein] acetyltransferase
   CoA + H+ + hexadecanoyl-acp ⇌ Palmitoyl-CoA + ACP  (cytosol)
   Genes: bin51.fa_assembly.RAST.CDS.9_mRNA and bin51.fa_assembly.RAST.CDS.9

5. Malonyl-CoA:[acyl-carrier-protein] S-malonyltransferase, EC 2.3.1.39, 2.3.1.85, 2.3.1.86
   H+ + Malonyl-CoA + ACP ⇌ CoA + Malonyl-acyl-carrierprotein-  (cytosol)
   Genes: bin51.fa_assembly.RAST.CDS.9 and bin51.fa_assembly.RAST.CDS.9_mRNA and bin51.fa_assembly.RAST.CDS.7 and bin51.fa_assembly.RAST.CDS.7_mRNA

6. butyryl-[acyl-carrier protein]:malonyl-[acyl-carrier-protein] C-acyltransferase (decarboxylating), EC 2.3.1.179, 2.3.1.180, 2.3.1.85, 2.3.1.41, 2.3.1.86
   Butyryl-ACP + Malonyl-acyl-carrierprotein- → CO2 + 3-Oxohexanoyl-[acp] + ACP  (cytosol)
   Genes: (bin51.fa_assembly.RAST.CDS.11_mRNA and bin51.fa_assembly.RAST.CDS.380_mRNA and bin51.fa_assembly.RAST.CDS.2439_mRNA and bin51.fa_assembly.RAST.CDS.2439 and bin51.fa_assembly.RAST.CDS.380 and bin51.fa_assembly.RAST.CDS.11) or (bin51.fa_assembly.RAST.CDS.6 and bin51.fa_assembly.RAST.CDS.6_mRNA)

7. (3R)-3-Hydroxyhexanoyl-[acyl-carrier-protein]:NADP+ oxidoreductase, EC 1.1.1.100, 2.3.1.85, 2.3.1.86
   NADP + D-3-Hydroxyhexanoyl-[acp] ⇌ NADPH + 3-Oxohexanoyl-[acp]  (cytosol)
   Genes: bin51.fa_assembly.RAST.CDS.8

8. acetyl-CoA:[acyl-carrier-protein] S-acetyltransferase, EC 2.3.1.179, 2.3.1.180, 2.3.1.38, 2.3.1.85, 2.3.1.86
   Acetyl-CoA + ACP ⇌ CoA + Acetyl-ACP  (cytosol)
   Genes: bin51.fa_assembly.RAST.CDS.7 and bin51.fa_assembly.RAST.CDS.7_mRNA

9. Acyl-[acyl-carrier-protein]:malonyl-[acyl-carrier-protein] C-acyltransferase (decarboxylating), EC 2.3.1.179, 2.3.1.180, 2.3.1.85, 2.3.1.41, 2.3.1.86
   Malonyl-acyl-carrierprotein- + Acetyl-ACP → CO2 + Acetoacetyl-ACP + ACP  (cytosol)
   Genes: (bin51.fa_assembly.RAST.CDS.11_mRNA and bin51.fa_assembly.RAST.CDS.380_mRNA and bin51.fa_assembly.RAST.CDS.2439_mRNA and bin51.fa_assembly.RAST.CDS.2439 and bin51.fa_assembly.RAST.CDS.380 and bin51.fa_assembly.RAST.CDS.11) or (bin51.fa_assembly.RAST.CDS.6 and bin51.fa_assembly.RAST.CDS.6_mRNA)

10. (3R)-3-Hydroxybutanoyl-[acyl-carrier protein]:NADP+ oxidoreductase, EC 1.1.1.100, 2.3.1.85, 2.3.1.86
   NADP + (R)-3-Hydroxybutanoyl-[acyl-carrier protein] ⇌ NADPH + Acetoacetyl-ACP  (cytosol)
   Genes: bin51.fa_assembly.RAST.CDS.8

11. hexanoyl-[acyl-carrier protein]:malonyl-[acyl-carrier-protein] C-acyltransferase (decarboxylating), EC 2.3.1.179, 2.3.1.180, 2.3.1.85, 2.3.1.41, 2.3.1.86
   H+ + Hexanoyl-ACP + Malonyl-acyl-carrierprotein- → CO2 + 3-oxooctanoyl-acp + ACP  (cytosol)
   Genes: (bin51.fa_assembly.RAST.CDS.11_mRNA and bin51.fa_assembly.RAST.CDS.380_mRNA and bin51.fa_assembly.RAST.CDS.2439_mRNA and bin51.fa_assembly.RAST.CDS.2439 and bin51.fa_assembly.RAST.CDS.380 and bin51.fa_assembly.RAST.CDS.11) or (bin51.fa_assembly.RAST.CDS.6 and bin51.fa_assembly.RAST.CDS.6_mRNA)

12. (3R)-3-Hydroxyoctanoyl-[acyl-carrier-protein]:NADP+ oxidoreductase, EC 1.1.1.100, 2.3.1.85, 2.3.1.86
   NADP + (R)-3-Hydroxyoctanoyl-[acyl-carrier protein] ⇌ NADPH + H+ + 3-oxooctanoyl-acp  (cytosol)
   Genes: bin51.fa_assembly.RAST.CDS.8

13. FabH, EC 2.3.1.180
   Acetyl-CoA + Malonyl-acyl-carrierprotein- → CoA + CO2 + Acetoacetyl-ACP  (cytosol)
   Genes: bin51.fa_assembly.RAST.CDS.380 and bin51.fa_assembly.RAST.CDS.2439 and bin51.fa_assembly.RAST.CDS.11

14. Decanoyl-[acyl-carrier protein]:malonyl-[acyl-carrier-protein] C-acyltransferase (decarboxylating), EC 2.3.1.179, 2.3.1.180, 2.3.1.85, 2.3.1.41, 2.3.1.86
   Decanoyl-ACP + Malonyl-acyl-carrierprotein- → CO2 + 3-oxododecanoyl-acp + ACP  (cytosol)
   Genes: (bin51.fa_assembly.RAST.CDS.11_mRNA and bin51.fa_assembly.RAST.CDS.380_mRNA and bin51.fa_assembly.RAST.CDS.2439_mRNA and bin51.fa_assembly.RAST.CDS.2439 and bin51.fa_assembly.RAST.CDS.380 and bin51.fa_assembly.RAST.CDS.11) or (bin51.fa_assembly.RAST.CDS.6 and bin51.fa_assembly.RAST.CDS.6_mRNA)

15. (3R)-3-Hydroxydodecanoyl-[acyl-carrier-protein]:NADP+ oxidoreductase, EC 1.1.1.100, 2.3.1.85, 2.3.1.86
   NADP + D-3-Hydroxydodecanoyl-[acp] ⇌ NADPH + 3-oxododecanoyl-acp  (cytosol)
   Genes: bin51.fa_assembly.RAST.CDS.8

16. Tetradecanoyl-[acyl-carrier protein]:malonyl-[acyl-carrier-protein] C-acyltransferase (decarboxylating), EC 2.3.1.179, 2.3.1.180, 2.3.1.85, 2.3.1.41, 2.3.1.86
   Myristoyl-ACP + Malonyl-acyl-carrierprotein- → CO2 + 3-oxohexadecanoyl-acp + ACP  (cytosol)
   Genes: (bin51.fa_assembly.RAST.CDS.11_mRNA and bin51.fa_assembly.RAST.CDS.380_mRNA and bin51.fa_assembly.RAST.CDS.2439_mRNA and bin51.fa_assembly.RAST.CDS.2439 and bin51.fa_assembly.RAST.CDS.380 and bin51.fa_assembly.RAST.CDS.11) or (bin51.fa_assembly.RAST.CDS.6 and bin51.fa_assembly.RAST.CDS.6_mRNA)

17. (3R)-3-Hydroxypalmitoyl-[acyl-carrier-protein]:NADP+ oxidoreductase, EC 1.1.1.100, 2.3.1.85, 2.3.1.86
   NADP + R-3-hydroxypalmitoyl-acyl-carrierprotein- ⇌ NADPH + 3-oxohexadecanoyl-acp  (cytosol)
   Genes: bin51.fa_assembly.RAST.CDS.8

18. Octanoyl-[acyl-carrier protein]:malonyl-[acyl-carrier-protein] C-acyltransferase (decarboxylating), EC 2.3.1.179, 2.3.1.180, 2.3.1.85, 2.3.1.41, 2.3.1.86
   Octanoyl-ACP + Malonyl-acyl-carrierprotein- → CO2 + 3-oxodecanoyl-acp + ACP  (cytosol)
   Genes: (bin51.fa_assembly.RAST.CDS.11_mRNA and bin51.fa_assembly.RAST.CDS.380_mRNA and bin51.fa_assembly.RAST.CDS.2439_mRNA and bin51.fa_assembly.RAST.CDS.2439 and bin51.fa_assembly.RAST.CDS.380 and bin51.fa_assembly.RAST.CDS.11) or (bin51.fa_assembly.RAST.CDS.6 and bin51.fa_assembly.RAST.CDS.6_mRNA)

19. (3R)-3-Hydroxydecanoyl-[acyl-carrier-protein]:NADP+ oxidoreductase, EC 1.1.1.100, 2.3.1.85, 2.3.1.86
   NADP + (R)-3-Hydroxydecanoyl-[acyl-carrier protein] ⇌ NADPH + H+ + 3-oxodecanoyl-acp  (cytosol)
   Genes: bin51.fa_assembly.RAST.CDS.8

20. fatty-acyl-ACP synthase (n-C18:0ACP), mitochondrial
   2 NADPH + 2 H+ + Malonyl-acyl-carrierprotein- + Palmitoyl-ACP → H2O + 2 NADP + CO2 + ACP + Octadecanoyl-ACP  (cytosol)

21. Decanoyl-[acyl-carrier protein]:malonyl-CoA C-acyltransferase(decarboxylating, oxoacyl- and enoyl-reducing), EC 1.3.1.9, 2.3.1.86
   NADH + 2 H+ + (2E)-Decenoyl-[acp] → NAD + Decanoyl-ACP  (cytosol)
   Genes: bin51.fa_assembly.RAST.CDS.10

22. Butyryl-[acyl-carrier protein]:malonyl-CoA C-acyltransferase(decarboxylating, oxoacyl- and enoyl-reducing), EC 1.3.1.9, 2.3.1.86
   NADH + 2 H+ + But-2-enoyl-[acyl-carrier protein] → NAD + Butyryl-ACP  (cytosol)
   Genes: bin51.fa_assembly.RAST.CDS.10

23. Octanoyl-[acyl-carrier protein]:malonyl-CoA C-acyltransferase(decarboxylating, oxoacyl- and enoyl-reducing), EC 1.3.1.9, 2.3.1.86
   NADH + H+ + (2E)-Octenoyl-[acp] → NAD + Octanoyl-ACP  (cytosol)
   Genes: bin51.fa_assembly.RAST.CDS.10

24. Palmitate:CoA ligase (AMP-forming), EC 6.2.1.3
   ATP + CoA + Palmitate → PPi + AMP + H+ + Palmitoyl-CoA  (cytosol)
   Genes: bin51.fa_assembly.RAST.CDS.1334_mRNA and bin51.fa_assembly.RAST.CDS.1785 and bin51.fa_assembly.RAST.CDS.1334 and bin51.fa_assembly.RAST.CDS.1785_mRNA

25. Hexadecanoyl-[acyl-carrier protein]:malonyl-CoA C-acyltransferase(decarboxylating, oxoacyl- and enoyl-reducing), EC 1.3.1.9, 2.3.1.86
   NADH + H+ + (2E)-Hexadecenoyl-[acp] → NAD + hexadecanoyl-acp  (cytosol)
   Genes: bin51.fa_assembly.RAST.CDS.10

26. Tetradecanoyl-[acyl-carrier protein]:malonyl-CoA C-acyltransferase(decarboxylating, oxoacyl- and enoyl-reducing), EC 1.3.1.9, 2.3.1.86
   NADH + 2 H+ + (2E)-Tetradecenoyl-[acp] → NAD + Myristoyl-ACP  (cytosol)
   Genes: bin51.fa_assembly.RAST.CDS.10

27. Hexanoyl-[acyl-carrier protein]:malonyl-CoA C-acyltransferase(decarboxylating, oxoacyl- and enoyl-reducing), EC 1.3.1.9, 2.3.1.86
   NADH + H+ + (2E)-Hexenoyl-[acp] → NAD + Hexanoyl-ACP  (cytosol)
   Genes: bin51.fa_assembly.RAST.CDS.10

28. Acetyl-CoA:carbon-dioxide ligase (ADP-forming), EC 6.4.1.2
   ATP + Acetyl-CoA + H2CO3 → ADP + Phosphate + H+ + Malonyl-CoA  (cytosol)

Subsystem: Fatty acid biosynthesis